Peptidoglycan biosynthesis in Ligilactobacillus agilis
Subsystem of Lactobacillus agilis strain Marseille (Tjmoutinho/Lactobacillus), a genome-scale metabolic model of Ligilactobacillus agilis. It holds 6 reactions and 4 genes.
The model file names no subsystems; reactions are grouped by the subsystem or pathway that their identifiers have in BiGG, VMH, KEGG or MetaCyc, so a group may be only a fragment of its pathway.

- H2O + Bactoprenyl diphosphate -> Phosphate + 2 H+ + Undecaprenylphosphate in the cytosol. Undecaprenyl-diphosphate phosphohydrolase (EC 3.6.1.27), encoded by 1601_._5_._peg_._423.
- Undecaprenylphosphate + UDPMurAc(oyl-L-Ala-D-gamma-Glu-L-Lys-D-Ala-D-Ala) <-> UMP + MurAc(oyl-L-Ala-D-gamma-Glu-L-Lys-D-Ala-D-Ala)-diphospho- undecaprenol in the cytosol. UDPMurAc(oyl-L-Ala-D-gamma-Glu-L-Lys-D-Ala-D-Ala):undecaprenyl-phosphate phospho-N-acetylmuramoyl-pentapeptide-transferase (EC 2.7.8.13), encoded by 1601_._5_._peg_._2036.
- Undecaprenylphosphate + UDP-N-acetylmuramoyl-L-alanyl-D-glutamyl-6-carboxy-L-lysyl-D-alanyl- D-alanine <-> UMP + Undecaprenyl-diphospho-N-acetylmuramoyl-L-alanyl-D-glutamyl-meso-2-6-diaminopimeloyl-D-alanyl-D-alanine in the cytosol. UDP-N-acetylmuramoyl-L-alanyl-gamma-D-glutamyl-meso-2,6-diaminopimeloyl-D-alanyl-D-alanine:undecaprenyl-phosphate phospho-N-acetylmuramoyl-pentapeptide-transferase (EC 2.7.8.13), encoded by 1601_._5_._peg_._2036.
- UDP-N-acetylglucosamine + Undecaprenyl-diphospho-N-acetylmuramoyl-L-alanyl-D-glutamyl-meso-2-6-diaminopimeloyl-D-alanyl-D-alanine <-> UDP + Undecaprenyl-diphospho-N-acetylmuramoyl--N-acetylglucosamine-L-ala-D-glu-meso-2-6-diaminopimeloyl-D-ala-D-ala in the cytosol. UDP-N-acetyl-D-glucosamine:undecaprenyl-diphospho-N-acetylmuramoyl-L-alanyl-gamma-D-glutamyl-meso-2,6-diaminopimeloyl-D-alanyl-D-alanine 4-beta-N-acetylglucosaminlytransferase (EC 2.4.1.227), encoded by 1601_._5_._peg_._2034.
- UDP-N-acetylglucosamine + MurAc(oyl-L-Ala-D-gamma-Glu-L-Lys-D-Ala-D-Ala)-diphospho- undecaprenol <-> UDP + Undecaprenyl-diphospho-N-acetylmuramoyl-(N-acetylglucosamine)-L-alanyl-gamma-D-glutamyl-L-lysyl-D-alanyl-D-alanine in the cytosol. UDP-N-acetyl-D-glucosamine:N-acetyl-alpha-D-muramyl(oyl-L-Ala-gamma-D-Glu-L-Lys-D-Ala-D-Ala)-diphosphoundecaprenol 4-beta-N-acetylglucosaminlytransferase (EC 2.4.1.227), encoded by 1601_._5_._peg_._2034.
- ATP + NH3 + Undecaprenyl-diphospho-N-acetylmuramoyl-(N-acetylglucosamine)-L-alanyl-gamma-D-glutamyl-L-lysyl-D-alanyl-D-alanine -> ADP + Phosphate + H+ + Undecaprenyl-diphospho-N-acetylmuramoyl-(N-acetylglucosamine)-L-alanyl-D-isoglutaminyl-L-lysyl-D-alanyl-D-alanine in the cytosol. Undecaprenyl-diphospho-N-acetylmuramoyl-(N-acetylglucosamine)-L-alanyl-gamma-D-glutamyl-L-lysyl-D-alanyl-D-alanine:ammonia ligase (ADP-forming) (EC 6.3.5.-), encoded by 1601_._5_._peg_._604.